Organism: Escherichia coli (strain ATCC 8739 / DSM 1576 / Crooks)
Category: Metabolite Pathway / Metabolic

## Description
Phospholipids are membrane components in E. coli. The major phospholipids of E. coli are phosphatidylethanolamine, phosphatidylglycerol, and cardiolipin. All phospholipids contain sn-glycerol-3-phosphate esterified with fatty acids at the sn-1 and sn-2 positions. The reaction starts from a glycerone phosphate (dihydroxyacetone phosphate) produced in glycolysis. The glycerone phosphate is transformed into an sn-glycerol 3-phosphate (glycerol 3 phosphate) by NADPH-driven glycerol-3-phosphate dehydrogenase. sn-Glycerol 3-phosphate is transformed to a 1-acyl-sn-glycerol 3-phosphate (lysophosphatidic acid). This can be achieved by an sn-glycerol-3-phosphate acyltransferase that interacts either with a long-chain acyl-CoA or with an acyl-[acp]. The 1-acyl-sn-glycerol 3-phosphate is transformed into a 1,2-diacyl-sn-glycerol 3-phosphate (phosphatidic acid) through a 1-acylglycerol-3-phosphate O-acyltransferase. This compound is then converted into a CPD-diacylglycerol through a CTP phosphatidate cytididyltransferase. CPD-diacylglycerol can be transformed either into an L-1-phosphatidylserine or an L-1-phosphatidylglycerol-phosphate through a phosphatidylserine synthase or a phosphatidylglycerophosphate synthase, respectively. The L-1-phosphatidylserine transforms into L-1-phosphatidylethanolamine through a phosphatidylserine decarboxylase. On the other hand, L-1-phosphatidylglycerol-phosphate gets transformed into an L-1-phosphatidyl-glycerol through a phosphatidylglycerophosphatase. These 2 products combine to produce a cardiolipin and an ethanolamine. The L-1 phosphatidyl-glycerol can also interact with cardiolipin synthase resulting in a glycerol and a cardiolipin.

## References
PMID 8041620, PMID 9278503, PMID 16738553, PMID 10074094, PMID 6251087, PMID 6997313, PMID 1557036, PMID 2995358, PMID 2002065, PMID 9205837, PMID 3042771, PMID 7610040, PMID 3003065, PMID 8195097, PMID 9097040, PMID 2846511, PMID 8940025

Pathway: Cardiolipin Biosynthesis CL(15:0cyclo/12:0(3-OH)/15:0cyclo/12:0(3-OH)) (SMP0668834)